gapseq_com (YunliEricHsieh/IMIC): purine nucleobases degradation II (anaerobic)
Organism: an organism or community that the file does not name
13 reactions and 17 genes.
The model file names no subsystems; reactions are grouped by the subsystem or pathway that their identifiers have in BiGG, VMH, KEGG or MetaCyc, so a group may be only a fragment of its pathway.

1. L-serine ammonia-lyase
   L-Serine-c0 -> Pyruvate-c0 + NH3-c0  (c 8)
   Genes: HLX50_04495 or HLX50_04930 or HLX50_19460

2. acetyl-CoA:phosphate acetyltransferase
   Acetyl-CoA-c0 + Phosphate-c0 -> Acetylphosphate-c0 + CoA-c0  (c 8)
   Genes: HLX50_23620

3. acetyl-CoA:phosphate acetyltransferase
   Acetylphosphate-c0 + CoA-c0 -> Acetyl-CoA-c0 + Phosphate-c0  (c 8)
   Genes: HLX50_12855 or HLX50_23230

4. ATP:acetate phosphotransferase
   Acetylphosphate-c0 + ADP-c0 -> Acetate-c0 + ATP-c0  (c 8)
   Genes: HLX50_11865

5. ATP:acetate phosphotransferase
   Acetate-c0 + ATP-c0 -> Acetylphosphate-c0 + ADP-c0  (c 8)
   Genes: HLX50_07990 or HLX50_22230

6. 10-Formyltetrahydrofolate amidohydrolase
   10-Formyltetrahydrofolate-c0 + H2O-c0 -> H+-c0 + Tetrahydrofolate-c0 + Formate-c0  (c 8)
   Genes: HLX50_04860

7. 5,10-Methylenetetrahydrofolate:glycine hydroxymethyltransferase
   Tetrahydrofolate-c0 + L-Serine-c0 -> 5-10-Methylenetetrahydrofolate-c0 + Glycine-c0 + H2O-c0  (c 8)
   Genes: HLX50_20750

8. 5,10-Methylenetetrahydrofolate:glycine hydroxymethyltransferase
   5-10-Methylenetetrahydrofolate-c0 + Glycine-c0 + H2O-c0 -> Tetrahydrofolate-c0 + L-Serine-c0  (c 8)
   Genes: HLX50_22930

9. 5,10-methylenetetrahydromethanopterin:glycine hydroxymethyltransferase
   H4MPT-c0 + L-Serine-c0 -> 5,10-Methylenetetrahydromethanopterin-c0 + Glycine-c0 + H2O-c0  (c 8)
   Genes: HLX50_20120

10. 5,10-Methenyltetrahydrofolate 5-hydrolase (decyclizing)
   5-10-Methenyltetrahydrofolate-c0 + H2O-c0 -> H+-c0 + 10-Formyltetrahydrofolate-c0  (c 8)
   Genes: HLX50_00875

11. 5,10-Methenyltetrahydrofolate 5-hydrolase (decyclizing)
   H+-c0 + 10-Formyltetrahydrofolate-c0 -> 5-10-Methenyltetrahydrofolate-c0 + H2O-c0  (c 8)
   Genes: HLX50_21900

12. 5,10-methylenetetrahydrofolate:NADP+ oxidoreductase
   5-10-Methenyltetrahydrofolate-c0 + NADPH-c0 -> 5-10-Methylenetetrahydrofolate-c0 + NADP-c0  (c 8)
   Genes: HLX50_21005

13. 5,10-methylenetetrahydrofolate:NADP+ oxidoreductase
   5-10-Methylenetetrahydrofolate-c0 + NADP-c0 -> 5-10-Methenyltetrahydrofolate-c0 + NADPH-c0  (c 8)
   Genes: HLX50_04835